One subsystem of KBase model GCF_000250675.2, a genome-scale metabolic model of Nocardia brasiliensis ATCC 700358: 6 reactions and 11 genes.
The model file names no subsystems; reactions are grouped by the subsystem or pathway that their identifiers have in BiGG, VMH, KEGG or MetaCyc, so a group may be only a fragment of its pathway.

- O2 + L-Tryptophan → H2O + CO2 + Indole-3-acetamide in the cytosol. L-Tryptophan:oxygen 2-oxidoreductase(decarboxylating) (EC 1.13.12.3), encoded by O3I_RS22785 and O3I_RS08260.
- H2O + Indole-3-acetamide → NH3 + Indoleacetate in the cytosol. Indole-3-acetamide amidohydrolase (EC 3.5.1.4), encoded by O3I_RS27105 and O3I_RS35620.
- H2O + 3-Hydroxy-L-kynurenine → L-Alanine + H+ + 3-Hydroxyanthranilate in the cytosol. 3-Hydroxy-L-kynurenine hydrolase (EC 3.7.1.3), encoded by O3I_RS21335 and O3I_RS14275.
- L-Tryptophan + H+ → CO2 + Tryptamine in the cytosol. L-Tryptophan decarboxy-lyase (EC 4.1.1.105, 4.1.1.28), encoded by O3I_RS34200 and O3I_RS07150.
- H+ + Indolepyruvate → CO2 + Indoleacetaldehyde in the cytosol. 3-(indol-3-yl)pyruvate carboxy-lyase [(2-indol-3-yl)acetaldehyde-forming] (EC 4.1.1.43, 4.1.1.74), encoded by O3I_RS34200 and O3I_RS07150.
- O2 + L-Tryptophan → N-Formylkynurenine in the cytosol. L-tryptophan:oxygen 2,3-oxidoreductase (decyclizing) (EC 1.13.11.11, 1.13.11.52), encoded by O3I_RS22765 and O3I_RS14280 and O3I_RS21330.

Subsystem: Tryptophan metabolism